v4.1.2 (Halion1/dFBA-Y.lipo): Glycine, serine and threonine metabolism
Organism: Yarrowia lipolytica
42 reactions and 33 genes.

1. 4-hydroxy-L-threonine synthase (y000069), EC 4.2.3.1
   H2O + 4-(phosphonooxy)-L-threonine → phosphate + 4-hydroxy-L-threonine  (cytoplasm)
   Genes: YALI0F23221g
   Evidence: PMID 8082795
   Note: Reaction included due to bidirectional BLAST with S. cerevisiae gene, added by getModelFromHomology

2. aspartate kinase (y000215), EC 2.7.2.4
   ATP + L-aspartate → 4-phospho-L-aspartate + ADP  (cytoplasm)
   Genes: YALI0D11704g
   Evidence: PMID 9315655
   Note: Reaction included due to orthology and bidirectional BLAST with S. cerevisiae gene, added by getModelFromHomology

3. aspartate-semialdehyde dehydrogenase (y000219), EC 1.2.1.11
   4-phospho-L-aspartate + H+ + NADPH → L-aspartate 4-semialdehyde + NADP(+) + phosphate  (cytoplasm)
   Genes: YALI0D13596g
   Evidence: PMID 2570346
   Note: Reaction included due to orthology and bidirectional BLAST with S. cerevisiae gene, added by getModelFromHomology

4. homoserine dehydrogenase (NADH) (y000546), EC 1.1.1.3
   H+ + L-aspartate 4-semialdehyde + NADH → L-homoserine + NAD  (cytoplasm)
   Genes: YALI0D01089g
   Evidence: PMID 8500624, 11341914
   Note: Reaction included due to orthology and bidirectional BLAST with S. cerevisiae gene, added by getModelFromHomology

5. homoserine kinase (y000548), EC 2.7.1.39
   ATP + L-homoserine → ADP + H+ + O-phospho-L-homoserine  (cytoplasm)
   Genes: YALI0F13453g
   Evidence: PMID 8973190
   Note: Reaction included due to orthology and bidirectional BLAST with S. cerevisiae gene, added by getModelFromHomology

6. threonine synthase (y001041), EC 4.2.3.1
   H2O + O-phospho-L-homoserine → L-threonine + phosphate  (cytoplasm)
   Genes: YALI0F23221g
   Evidence: PMID 8082795
   Note: Reaction included due to bidirectional BLAST with S. cerevisiae gene, added by getModelFromHomology

7. L-threonine deaminase (y000692), EC 4.3.1.17, 4.3.1.19
   L-threonine → 2-oxobutanoate + ammonium  (cytoplasm)
   Genes: YALI0E10307g
   Evidence: PMID 1628804
   Note: Reaction included due to bidirectional BLAST with S. cerevisiae gene, added by getModelFromHomology

8. threonine aldolase (y001040), EC 4.1.2.48
   L-threonine → acetaldehyde + L-glycine  (cytoplasm)
   Genes: YALI0A21417g
   Evidence: PMID 9151955
   Note: Reaction included due to orthology and bidirectional BLAST with S. cerevisiae gene, added by getModelFromHomology

9. glycine hydroxymethyltransferase (y000502), EC 2.1.2.1
   L-serine + THF ⇌ 5,10-methylenetetrahydrofolate + H2O + L-glycine  (cytoplasm)
   Genes: YALI0D22484g or YALI0E16346g
   Evidence: PMID 8852837

10. L-Serine:glyoxylate aminotransferase (y300066), EC 2.6.1.45
   glyoxylate + L-serine ⇌ L-glycine + hydroxypyruvate  (cytoplasm)
   Genes: YALI0E16643g
   Note: Reaction included from KEGG

11. L-Serine:pyruvate aminotransferase (y300065), EC 2.6.1.51
   L-serine + pyruvate ⇌ L-alanine + hydroxypyruvate  (cytoplasm)
   Genes: YALI0E16643g
   Note: Reaction included from KEGG

12. alanine glyoxylate aminotransferase (y000156), EC 2.6.1.44
   glyoxylate + L-alanine → L-glycine + pyruvate  (cytoplasm)
   Genes: YALI0E16643g
   Note: Reaction included due to bidirectional BLAST with S. cerevisiae gene, added by getModelFromHomology

13. homoserine dehydrogenase (NADP) (y000547), EC 1.1.1.3
   H+ + L-aspartate 4-semialdehyde + NADPH → L-homoserine + NADP(+)  (cytoplasm)
   Genes: YALI0D01089g
   Evidence: PMID 8500624
   Note: Reaction included due to orthology and bidirectional BLAST with S. cerevisiae gene, added by getModelFromHomology

14. L-allo-threonine dehydrogenase (y000676), EC 1.1.1.381
   L-allothreonine + NADP(+) ⇌ H+ + L-2-amino-3-oxobutanoate + NADPH  (cytoplasm)
   Genes: YALI0C07414g
   Evidence: PMID 12535615
   Note: Reaction included due to orthology and bidirectional BLAST with S. cerevisiae gene, added by getModelFromHomology

15. L-serine dehydrogenase (y000690), EC 1.1.1.381
   L-serine + NADP(+) → H+ + L-alpha-formylglycine + NADPH  (cytoplasm)
   Genes: YALI0C07414g
   Evidence: PMID 12535615
   Note: Reaction included due to orthology and bidirectional BLAST with S. cerevisiae gene, added by getModelFromHomology

16. diphosphoglyceromutase (y000356), EC 5.4.2.11
   1,3-bisphospho-D-glycerate ⇌ 2,3-bisphospho-D-glyceric acid + H+  (cytoplasm)
   Genes: YALI0B02728g
   Evidence: PMID 6313356
   Note: Reaction included due to orthology and bidirectional BLAST with S. cerevisiae gene, added by getModelFromHomology

17. glycine hydroxymethyltransferase (y000503), EC 2.1.2.1
   L-serine + THF ⇌ 5,10-methylenetetrahydrofolate + H2O + L-glycine  (mitochondrion)
   Genes: YALI0D22484g or YALI0E16346g
   Evidence: PMID 22672422, 8852837

18. 5-aminolevulinate synthase (y000081), EC 2.3.1.37
   H+ + L-glycine + succinyl-CoA → 5-aminolevulinate + CO2 + CoA  (mitochondrion)
   Genes: YALI0C06083g
   Note: Reaction included due to orthology and bidirectional BLAST with S. cerevisiae gene, added by getModelFromHomology

19. glycine cleavage system (y000501), EC 1.4.4.2, 1.8.1.4, 2.1.2.10
   L-glycine + NAD + THF → 5,10-methylenetetrahydrofolate + ammonium + CO2 + NADH  (mitochondrion)
   Genes: YALI0E00242g and YALI0F02849g and YALI0D20768g and YALI0A09856g
   Note: Reaction included due to orthology and bidirectional BLAST with S. cerevisiae gene, added by getModelFromHomology, manual curated grRules

20. glycine-cleavage complex (lipoamide) (y000504), EC 1.4.4.2, 1.8.1.4, 2.1.2.10
   H+ + L-glycine + lipoamide → CO2 + S(8)-aminomethyldihydrolipoamide  (mitochondrion)
   Genes: YALI0E00242g and YALI0F02849g and YALI0D20768g and YALI0A09856g
   Note: Reaction included due to orthology and bidirectional BLAST with S. cerevisiae gene, added by getModelFromHomology, manual curated grRules

21. glycine-cleavage system (lipoamide) (y000509), EC 1.4.4.2, 1.8.1.4, 2.1.2.10
   S(8)-aminomethyldihydrolipoamide + THF → 5,10-methylenetetrahydrofolate + ammonium + dihydrolipoamide  (mitochondrion)
   Genes: YALI0E00242g and YALI0F02849g and YALI0D20768g and YALI0A09856g
   Note: Reaction included due to orthology and bidirectional BLAST with S. cerevisiae gene, added by getModelFromHomology, manual curated grRules

22. glycine-cleavage complex (lipoamide) (y000505), EC 1.2.4.2, 1.4.4.2, 1.8.1.4, 2.1.2.10, 2.3.1.61
   dihydrolipoamide + NAD → H+ + lipoamide + NADH  (mitochondrion)
   Genes: YALI0E00242g and YALI0F02849g and YALI0D20768g and YALI0A09856g
   Note: Reaction included due to orthology and bidirectional BLAST with S. cerevisiae gene, added by getModelFromHomology, manual curated grRules

23. oxoglutarate dehydrogenase (lipoamide) (y000832), EC 1.2.4.2, 1.8.1.4, 2.3.1.61
   2-oxoglutarate + H+ + lipoamide → CO2 + S(8)-succinyldihydrolipoamide  (mitochondrion)
   Genes: YALI0E16929g and YALI0D20768g and YALI0E33517g
   Evidence: PMID 10224250
   Note: Reaction included due to bidirectional BLAST with S. cerevisiae gene, added by getModelFromHomology

24. oxoglutarate dehydrogenase (dihydrolipoamide S-succinyltransferase) (y000831), EC 1.2.4.2, 1.8.1.4, 2.3.1.61
   CoA + S(8)-succinyldihydrolipoamide → dihydrolipoamide + succinyl-CoA  (mitochondrion)
   Genes: YALI0E16929g and YALI0D20768g and YALI0E33517g
   Evidence: PMID 2178788
   Note: Reaction included due to bidirectional BLAST with S. cerevisiae gene, added by getModelFromHomology

25. glycine-cleavage complex (lipoylprotein) (y000506), EC 1.4.4.2, 1.8.1.4, 2.1.2.10
   H+ + L-glycine + lipoylprotein → CO2 + S(8)-aminomethyldihydrolipoylprotein  (mitochondrion)
   Genes: YALI0E00242g and YALI0F02849g and YALI0D20768g and YALI0A09856g
   Note: Reaction included due to orthology and bidirectional BLAST with S. cerevisiae gene, added by getModelFromHomology, manual curated grRules

26. glycine-cleavage complex (lipoylprotein) (y000507), EC 1.4.4.2, 1.8.1.4, 2.1.2.10
   S(8)-aminomethyldihydrolipoylprotein + THF → 5,10-methylenetetrahydrofolate + ammonium + dihydrolipoylprotein  (mitochondrion)
   Genes: YALI0E00242g and YALI0F02849g and YALI0D20768g and YALI0A09856g
   Note: Reaction included due to orthology and bidirectional BLAST with S. cerevisiae gene, added by getModelFromHomology, manual curated grRules

27. glycine-cleavage complex (lipoylprotein) (y000508), EC 1.4.4.2, 1.8.1.4, 2.1.2.10
   dihydrolipoylprotein + NAD → H+ + lipoylprotein + NADH  (mitochondrion)
   Genes: YALI0E00242g and YALI0F02849g and YALI0D20768g and YALI0A09856g
   Note: Reaction included due to orthology and bidirectional BLAST with S. cerevisiae gene, added by getModelFromHomology, manual curated grRules

28. L-allo-threonine aldolase (y000675), EC 4.1.2.48
   L-allothreonine → acetaldehyde + L-glycine  (cytoplasm)
   Genes: YALI0A21417g
   Evidence: PMID 9151955
   Note: Reaction included due to orthology and bidirectional BLAST with S. cerevisiae gene, added by getModelFromHomology

29. L-threonine deaminase (y000693), EC 4.3.1.19
   L-threonine → 2-oxobutanoate + ammonium  (mitochondrion)
   Genes: YALI0D02497g
   Evidence: PMID 3289762
   Note: Reaction included due to orthology and bidirectional BLAST with S. cerevisiae gene, added by getModelFromHomology

30. phosphoglycerate dehydrogenase (y000891), EC 1.1.1.399, 1.1.1.95
   3-phosphoglycerate + NAD → 3-phospho-hydroxypyruvate + H+ + NADH  (cytoplasm)
   Genes: YALI0F09966g
   Evidence: PMID 12525494
   Note: Reaction included due to orthology and bidirectional BLAST with S. cerevisiae gene, added by getModelFromHomology

31. phosphoserine transaminase (y000918), EC 2.6.1.52
   3-phospho-hydroxypyruvate + L-glutamate → 2-oxoglutarate + 3-phospho-serine  (cytoplasm)
   Genes: YALI0F06468g
   Evidence: PMID 8017107
   Note: Reaction included due to orthology and bidirectional BLAST with S. cerevisiae gene, added by getModelFromHomology

32. phosphoserine phosphatase (L-serine) (y000917), EC 3.1.3.3
   3-phospho-serine + H2O → L-serine + phosphate  (cytoplasm)
   Genes: YALI0B20438g
   Evidence: PMID 1326413
   Note: Reaction included due to orthology and bidirectional BLAST with S. cerevisiae gene, added by getModelFromHomology

33. cystathionine beta-synthase (y000309), EC 4.2.1.22
   L-homocysteine + L-serine → H2O + L-cystathionine  (cytoplasm)
   Genes: YALI0E09108g
   Evidence: PMID 10766767
   Note: Reaction included due to orthology and bidirectional BLAST with S. cerevisiae gene, added by getModelFromHomology

34. cystathionine g-lyase (y000310), EC 4.4.1.1
   H2O + L-cystathionine → 2-oxobutanoate + ammonium + L-cysteine  (cytoplasm)
   Genes: YALI0D00605g or YALI0F05874g
   Evidence: PMID 1577698

35. O-succinylhomoserine lyase (L-cysteine) (y000815), EC 4.4.1.1
   L-cysteine + O-succinyl-L-homoserine ⇌ H+ + L-cystathionine + succinate  (cytoplasm)
   Genes: YALI0D00605g or YALI0F05874g
   Evidence: PMID 8511969

36. L-serine deaminase (y000689), EC 4.3.1.17, 4.3.1.19
   L-serine → ammonium + pyruvate  (cytoplasm)
   Genes: YALI0E10307g
   Evidence: PMID 2194168
   Note: Reaction included due to bidirectional BLAST with S. cerevisiae gene, added by getModelFromHomology

37. tryptophan synthase (indoleglycerol phosphate) (y001055), EC 4.2.1.20
   1-C-(indol-3-yl)glycerol 3-phosphate + L-serine → glyceraldehyde 3-phosphate + H2O + L-tryptophan  (cytoplasm)
   Genes: YALI0F24893g
   Evidence: PMID 6342605
   Note: Reaction included due to orthology and bidirectional BLAST with S. cerevisiae gene, added by getModelFromHomology

38. serine racemase (y300067), EC 5.1.1.18
   L-serine ⇌ D-serine  (cytoplasm)
   Genes: YALI0B19360g
   Note: Reaction included from KEGG

39. phosphoglycerate mutase (y000893), EC 5.4.2.11
   3-phosphoglycerate ⇌ 2-phospho-D-glyceric acid  (cytoplasm)
   Genes: YALI0B02728g
   Evidence: PMID 3033435
   Note: Reaction included due to orthology and bidirectional BLAST with S. cerevisiae gene, added by getModelFromHomology

40. pyruvate dehydrogenase (y000961), EC 1.2.4.1, 1.8.1.4, 2.3.1.12
   CoA + NAD + pyruvate → acetyl-CoA + CO2 + NADH  (mitochondrion)
   Genes: YALI0E27005g and YALI0F20702g and YALI0D20768g and YALI0B09845g and YALI0D23683g
   Evidence: PMID 8433986
   Note: Reaction included due to orthology and bidirectional BLAST with S. cerevisiae gene, added by getModelFromHomology, manual curated grRules

41. tetrahydrofolate aminomethyltransferase (y001030), EC 1.4.4.2, 1.8.1.4, 2.1.2.10
   5,10-methenyl-THF + H2O → 5-formyltetrahydrofolic acid + H+  (mitochondrion)
   Genes: YALI0E00242g and YALI0F02849g and YALI0D20768g and YALI0A09856g
   Note: Reaction included due to orthology and bidirectional BLAST with S. cerevisiae gene, added by getModelFromHomology, manual curated grRules

42. sedoheptulose bisphosphatase (y002126), EC 3.1.3.37
   sedoheptulose 1,7-bisphosphate → phosphate + sedoheptulose 7-phosphate  (cytoplasm)
   Genes: YALI0D09229g
   Evidence: PMID 21663798, 22672422
   Note: Reaction included due to orthology and bidirectional BLAST with S. cerevisiae gene, added by getModelFromHomology

Genes: YALI0F23221g, YALI0C06083g, YALI0E16643g, YALI0D11704g, YALI0D13596g, YALI0E09108g, YALI0D00605g, YALI0F05874g, YALI0B02728g, YALI0E00242g, YALI0F02849g, YALI0D20768g, YALI0A09856g, YALI0D22484g, YALI0E16346g, YALI0D01089g, YALI0F13453g, YALI0A21417g, YALI0C07414g, YALI0E10307g, YALI0D02497g, YALI0E16929g, YALI0E33517g, YALI0F09966g, YALI0B20438g, YALI0F06468g, YALI0E27005g, YALI0F20702g, YALI0B09845g, YALI0D23683g, YALI0F24893g, YALI0D09229g, YALI0B19360g